Pathway: Carbon fixation in photosynthetic organisms - Acetobacter pasteurianus IFO 3283-01
KEGG pathway apt00710
Organism: Acetobacter pasteurianus IFO 3283-01 (Prokaryotes > Bacteria > Alphaproteobacteria > Acetobacter)
The steps and any description are KEGG's general ones. This genome's genes are matched to them by orthology.
Class: Metabolism > Energy metabolism

## CAM (Crassulacean acid metabolism), light (module M00169, complete in this genome)
Step 1: (S)-Malate <=> Pyruvate + CO2. (S)-Malate + NADP+ <=> Pyruvate + CO2 + NADPH + H+ (R00216, EC 1.1.1.40). Catalysed by malate dehydrogenase (oxaloacetate-decarboxylating)(NADP+): APA01_01110.
Step 2: Pyruvate => Phosphoenolpyruvate. ATP + Pyruvate + Orthophosphate <=> AMP + Phosphoenolpyruvate + Diphosphate (R00206, EC 2.7.9.1). Catalysed by pyruvate, orthophosphate dikinase: APA01_19100.

## Reductive pentose phosphate cycle (Calvin cycle) (module M00165, partly present)
Step 1: CO2 + D-Ribulose 1,5-bisphosphate => 3-Phospho-D-glycerate. Reaction R00024. No gene is listed for this step.
Step 2: 3-Phospho-D-glycerate => 3-Phospho-D-glyceroyl phosphate. ATP + 3-Phospho-D-glycerate <=> ADP + 3-Phospho-D-glyceroyl phosphate (R01512, EC 2.7.2.3). Catalysed by phosphoglycerate kinase: APA01_00370.
Step 3: 3-Phospho-D-glyceroyl phosphate => D-Glyceraldehyde 3-phosphate. D-Glyceraldehyde 3-phosphate + Orthophosphate + NAD+ <=> 3-Phospho-D-glyceroyl phosphate + NADH + H+ (R01061, EC 1.2.1.12). Catalysed by glyceraldehyde 3-phosphate dehydrogenase (phosphorylating): APA01_00380.
Step 4: D-Glyceraldehyde 3-phosphate <=> Glycerone phosphate (R01015, EC 5.3.1.1). Catalysed by triosephosphate isomerase (TIM): APA01_12250.
Step 5: D-Glyceraldehyde 3-phosphate + Glycerone phosphate => D-Fructose 1,6-bisphosphate. D-Fructose 1,6-bisphosphate <=> Glycerone phosphate + D-Glyceraldehyde 3-phosphate (R01068, EC 4.1.2.13). Catalysed by fructose-bisphosphate aldolase, class I: APA01_02600.
Step 6: D-Fructose 1,6-bisphosphate => D-Fructose 6-phosphate. D-Fructose 1,6-bisphosphate + H2O <=> D-Fructose 6-phosphate + Orthophosphate (R00762, EC 3.1.3.11). Catalysed by fructose-1,6-bisphosphatase II / sedoheptulose-1,7-bisphosphatase: APA01_21350.
Step 7: D-Fructose 6-phosphate + D-Glyceraldehyde 3-phosphate <=> D-Erythrose 4-phosphate + D-Xylulose 5-phosphate (R01067, EC 2.2.1.1). Catalysed by transketolase: APA01_00390, APA01_23110.
Step 8: D-Erythrose 4-phosphate + Glycerone phosphate => Sedoheptulose 1,7-bisphosphate. Sedoheptulose 1,7-bisphosphate <=> Glycerone phosphate + D-Erythrose 4-phosphate (R01829, EC 4.1.2.13). Catalysed by fructose-bisphosphate aldolase, class I: APA01_02600.
Step 9: From the product of step 7: D-Erythrose 4-phosphate + D-Fructose 6-phosphate => Sedoheptulose 7-phosphate + D-Glyceraldehyde 3-phosphate. Sedoheptulose 7-phosphate + D-Glyceraldehyde 3-phosphate <=> D-Erythrose 4-phosphate + D-Fructose 6-phosphate (R08575, EC 2.2.1.2). Catalysed by transaldolase / glucose-6-phosphate isomerase: APA01_23120.
Step 10: From the product of step 8: Sedoheptulose 1,7-bisphosphate => Sedoheptulose 7-phosphate. Sedoheptulose 1,7-bisphosphate + H2O <=> Sedoheptulose 7-phosphate + Orthophosphate (R01845, EC 3.1.3.11, 3.1.3.37). Catalysed by fructose-1,6-bisphosphatase II / sedoheptulose-1,7-bisphosphatase: APA01_21350.
Step 11: Sedoheptulose 7-phosphate + D-Glyceraldehyde 3-phosphate <=> D-Ribose 5-phosphate + D-Xylulose 5-phosphate (R01641, EC 2.2.1.1). Catalysed by transketolase: APA01_00390, APA01_23110.
Step 12: D-Ribose 5-phosphate <=> D-Ribulose 5-phosphate (R01056, EC 5.3.1.6). Catalysed by ribose 5-phosphate isomerase A: APA01_23160.
Step 13: From the product of step 11: D-Xylulose 5-phosphate => D-Ribulose 5-phosphate. D-Ribulose 5-phosphate <=> D-Xylulose 5-phosphate (R01529, EC 5.1.3.1). Catalysed by ribulose-phosphate 3-epimerase: APA01_08750.
Step 14: D-Ribulose 5-phosphate => D-Ribulose 1,5-bisphosphate. Reaction R01523. No gene is listed for this step.

## Further reactions
  Phosphoenolpyruvate => Oxaloacetate. Orthophosphate + Oxaloacetate <=> H2O + Phosphoenolpyruvate + CO2 (R00345, EC 4.1.1.31). Catalysed by phosphoenolpyruvate carboxylase: APA01_16650.

## Modules complete in this genome
  CAM (Crassulacean acid metabolism), light (M00169)
